Cardiolipin Biosynthesis CL(18:0/22:5(4Z,7Z,10Z,13Z,16Z)/20:4(5Z,8Z,11Z,14Z)/20:3(11Z,14Z,17Z)) (SMP0213430)

Organism: Homo sapiens
Category: Metabolite Pathway / Metabolic

Reactions among these elements:
1. Dihydroxyacetone phosphate + NADH => Glycerol 3-phosphate + NAD; catalysed by Glycerol-3-phosphate dehydrogenase [NAD(+)], cytoplasmic (GPD1)
2. LysoPA(18:0/0:0) + Osbondoyl-CoA => PA(18:0/22:5(4Z,7Z,10Z,13Z,16Z)) + Coenzyme A; catalysed by 1-Acyl-sn-glycerol-3-phosphate acyltransferase epsilon (AGPAT5)
3. Cytidine triphosphate + PA(18:0/22:5(4Z,7Z,10Z,13Z,16Z)) => Pyrophosphate + CDP-DG(18:0/22:5(4Z,7Z,10Z,13Z,16Z)); catalysed by Phosphatidate cytidylyltransferase 2 (CDS2)
4. CDP-DG(18:0/22:5(4Z,7Z,10Z,13Z,16Z)) + Glycerol 3-phosphate => PGP(18:0/22:5(4Z,7Z,10Z,13Z,16Z)) + Cytidine monophosphate; catalysed by CDP-diacylglycerol--glycerol-3-phosphate 3-phosphatidyltransferase, mitochondrial (PGS1)

Proteins:
Glycerol-3-phosphate dehydrogenase [NAD(+)], cytoplasmic (GPD1, P21695); 1-Acyl-sn-glycerol-3-phosphate acyltransferase epsilon (AGPAT5, Q9NUQ2); Phosphatidate cytidylyltransferase 2 (CDS2, O95674); CDP-diacylglycerol--glycerol-3-phosphate 3-phosphatidyltransferase, mitochondrial (PGS1, Q32NB8); Phosphatidylglycerophosphatase and protein-tyrosine phosphatase 1 (PTPMT1, Q8WUK0); Cardiolipin synthase (CRLS1, Q9UJA2); Glycerol-3-phosphate acyltransferase

Genes in the diagram:
GPAM

Metabolites:
CDP-DG(18:0/22:5(4Z,7Z,10Z,13Z,16Z)); Coenzyme A; Cytidine monophosphate; Cytidine triphosphate; Dihydroxyacetone phosphate; Glycerol 3-phosphate; Heptadecanoyl-CoA; Hydrogen Ion; LysoPA(18:0/0:0); NAD; NADH; Osbondoyl-CoA; PA(18:0/22:5(4Z,7Z,10Z,13Z,16Z)); PG(16:0/16:0); PGP(18:0/22:5(4Z,7Z,10Z,13Z,16Z)); Phosphate; Pyrophosphate; Water

Summary:
Cardiolipin (CL) is an important component of the inner mitochondrial membrane where it constitutes about 20% of the total lipid composition. It is essential for the optimal function of numerous enzymes that are involved in mitochondrial energy metabolism (Wikipedia). Cardiolipin biosynthesis occurs mainly in the mitochondria, but there also exists an alternative synthesis route for CDP-diacylglycerol that takes place in the endoplasmic reticulum. This second route may supplement this pathway. All membrane-localized enzymes are coloured dark green in the image. First, dihydroxyacetone phosphate (or glycerone phosphate) from glycolysis is used by the cytosolic enzyme glycerol-3-phosphate dehydrogenase [NAD(+)] to synthesize sn-glycerol 3-phosphate. Second, the mitochondrial outer membrane enzyme glycerol-3-phosphate acyltransferase esterifies an acyl-group to the sn-1 position of sn-glycerol 3-phosphate to form 1-acyl-sn-glycerol 3-phosphate (lysophosphatidic acid or LPA). Third, the enzyme 1-acyl-sn-glycerol-3-phosphate acyltransferase converts LPA into phosphatidic acid (PA or 1,2-diacyl-sn-glycerol 3-phosphate) by esterifying an acyl-group to the sn-2 position of the glycerol backbone. PA is then transferred to the inner mitochondrial membrane to continue cardiolipin synthesis. Fourth, magnesium-dependent phosphatidate cytidylyltransferase catalyzes the conversion of PA into CDP-diacylglycerol. Fifth, CDP-diacylglycerol--glycerol-3-phosphate 3-phosphatidyltransferase synthesizes phosphatidylglycerophosphate (PGP). Sixth, phosphatidylglycerophosphatase and protein-tyrosine phosphatase dephosphorylates PGP to form phosphatidylglycerol (PG). Last, cardiolipin synthase catalyzes the synthesis of cardiolipin by transferring a phosphatidyl group from a second CDP-diacylglycerol to PG. It requires a divalent metal cation cofactor.

References:
PMID 16678169, PMID 21173190, PMID 22409430, PMID 16460752, PMID 24549054, PMID 7772607, PMID 14702039, PMID 17974005